A KEGG organism pathway
Organism: Bifidobacterium adolescentis 22L (Prokaryotes > Bacteria > Actinomycetota > Bifidobacterium)
Genes are placed on KEGG's reference pathway by orthology. The organism may not use every step.

Reactions
trans-3-Chloro-2-propene-1-ol => trans-3-Chloroallyl aldehyde. trans-3-Chloro-2-propene-1-ol + NAD+ <=> trans-3-Chloroallyl aldehyde + NADH + H+ (R05233, EC 1.1.1.1). Catalysed by acetaldehyde dehydrogenase / alcohol dehydrogenase: BADO_0326.
cis-3-Chloro-2-propene-1-ol => cis-3-Chloroallyl aldehyde. cis-3-Chloro-2-propene-1-ol + NAD+ <=> cis-3-Chloroallyl aldehyde + NADH + H+ (R05234, EC 1.1.1.1). Catalysed by acetaldehyde dehydrogenase / alcohol dehydrogenase: BADO_0326.

This pathway is Chloroalkane and chloroalkene degradation - Bifidobacterium adolescentis 22L.
KEGG pathway badl00625
Class: Metabolism > Xenobiotics biodegradation and metabolism
